AGORA2 Escherichia coli P0299917 5: Transport, periplasmatic (part 2 of 6)
Organism: Escherichia coli P0299917 5
1144 reactions.

reaction | equation | compartment | EC | gene rule | PMID
ALAASPtex: L-alanyl-L-aspartate diffusion extracellular to periplasm | L-alanyl-L-aspartate [extracellular space] ⇌ L-alanyl-L-aspartate [periplasm] | several | - | - | -
ALAASPabcpp: L-alanyl-L-aspartate transport via ABC system, periplasmatic | L-alanyl-L-aspartate [periplasm] + ATP [cytosol] + H2O [cytosol] → ADP [cytosol] + L-alanyl-L-aspartate [cytosol] + H+ [cytosol] + phosphate [cytosol] | several | - | - | -
ALAGLNtex: L-alanyl-L-glutamine diffusion extracellular to periplasm | L-alanyl-L-glutamine [extracellular space] ⇌ L-alanyl-L-glutamine [periplasm] | several | - | - | -
ALAGLNabcpp: L-alanyl-L-glutamine transport via ABC system, periplasmatic | L-alanyl-L-glutamine [periplasm] + ATP [cytosol] + H2O [cytosol] → ADP [cytosol] + L-alanyl-L-glutamine [cytosol] + H+ [cytosol] + phosphate [cytosol] | several | - | - | -
ALAGLUtex: L-alanyl-L-glutamate diffusion extracellular to periplasm | L-alanyl-L-glutamate [extracellular space] ⇌ L-alanyl-L-glutamate [periplasm] | several | - | - | -
ALAGLUabcpp: L-alanyl-L-glutamate transport via ABC system, periplasmatic | L-alanyl-L-glutamate [periplasm] + ATP [cytosol] + H2O [cytosol] → ADP [cytosol] + L-alanyl-L-glutamate [cytosol] + H+ [cytosol] + phosphate [cytosol] | several | - | - | -
ALAGLYtex: L-alanylglycine diffusion extracellular to periplasm | L-alanylglycine [extracellular space] ⇌ L-alanylglycine [periplasm] | several | - | - | -
ALAGLYabcpp: L-alanylglycine transport via ABC system, periplasmatic | L-alanylglycine [periplasm] + ATP [cytosol] + H2O [cytosol] → ADP [cytosol] + L-alanylglycine [cytosol] + H+ [cytosol] + phosphate [cytosol] | several | - | - | -
ALAHIStex: L-alanyl-L-histidine diffusion extracellular to periplasm | L-alanyl-L-histidine [extracellular space] ⇌ L-alanyl-L-histidine [periplasm] | several | - | - | -
ALAHISabcpp: L-alanyl-L-histidine transport via ABC system, periplasmatic | L-alanyl-L-histidine [periplasm] + ATP [cytosol] + H2O [cytosol] → ADP [cytosol] + L-alanyl-L-histidine [cytosol] + H+ [cytosol] + phosphate [cytosol] | several | - | - | -
ALALEUtex: L-alanyl-L-leucine diffusion extracellular to periplasm | L-alanyl-L-leucine [extracellular space] ⇌ L-alanyl-L-leucine [periplasm] | several | - | - | -
ALALEUabcpp: L-alanyl-L-leucine transport via ABC system, periplasmatic | L-alanyl-L-leucine [periplasm] + ATP [cytosol] + H2O [cytosol] → ADP [cytosol] + L-alanyl-L-leucine [cytosol] + H+ [cytosol] + phosphate [cytosol] | several | - | - | -
ALATHRtex: L-alanyl-L-threonine diffusion extracellular to periplasm | L-alanyl-L-threonine [extracellular space] ⇌ L-alanyl-L-threonine [periplasm] | several | - | - | -
ALATHRabcpp: L-alanyl-L-threonine transport via ABC system, periplasmatic | L-alanyl-L-threonine [periplasm] + ATP [cytosol] + H2O [cytosol] → ADP [cytosol] + L-alanyl-L-threonine [cytosol] + H+ [cytosol] + phosphate [cytosol] | several | - | - | -
ALA_Dtex: D-alanine diffusion extracellular to periplasm | D-alanine [extracellular space] ⇌ D-alanine [periplasm] | several | - | - | -
DALAt2rpp: D-Alanine Transport via Proton Symport, periplasmatic | D-alanine [periplasm] + H+ [periplasm] ⇌ D-alanine [cytosol] + H+ [cytosol] | several | - | - | -
ALA_Ltex: L-alanine diffusion extracellular to periplasm | L-alanine [extracellular space] ⇌ L-alanine [periplasm] | several | - | - | -
ALAPAT4tepp: Transport of Alanine via Pat4, periplasmatic | L-alanine [periplasm] ⇌ L-alanine [cytosol] | several | - | - | -
ALAt2pp: L-alanine transport in via proton symport, periplasmatic | L-alanine [periplasm] + H+ [periplasm] → L-alanine [cytosol] + H+ [cytosol] | several | - | - | -
ALLTNtex: Allantoin diffusion extracellular to periplasm | Allantoin [extracellular space] ⇌ Allantoin [periplasm] | several | - | - | -
ALLTNt2rpp: Allatoin transport in via proton symport, periplasmatic | Allantoin [periplasm] + H+ [periplasm] ⇌ Allantoin [cytosol] + H+ [cytosol] | several | - | - | -
ALPZ_4OH_GLCtex: 4-Hydroxyalprazolam Glucuronide diffusion extracellular to periplasm | 4-Hydroxyalprazolam Glucuronide [extracellular space] ⇌ 4-Hydroxyalprazolam Glucuronide [periplasm] | several | - | - | -
ALPZ_4OH_GLCt2pp: Glucuronate transport in via proton symport 4-Hydroxyalprazolam Glucuronide, periplasmatic | 4-Hydroxyalprazolam Glucuronide [periplasm] + H+ [periplasm] → 4-Hydroxyalprazolam Glucuronide [cytosol] + H+ [cytosol] | several | - | - | -
ALPZ_4OHtepp: beta-glucuronidase reaction product export 4-Hydroxyalprazolam, periplasmatic | 4-Hydroxyalprazolam [cytosol] → 4-Hydroxyalprazolam [periplasm] | several | - | - | -
ALPZ_4OHtex: 4-Hydroxyalprazolam diffusion extracellular to periplasm | 4-Hydroxyalprazolam [extracellular space] ⇌ 4-Hydroxyalprazolam [periplasm] | several | - | - | -
ALPZ_AOH_GLCtex: Alpha-Hydroxyalprazolam Glucuronide diffusion extracellular to periplasm | Alpha-Hydroxyalprazolam Glucuronide [extracellular space] ⇌ Alpha-Hydroxyalprazolam Glucuronide [periplasm] | several | - | - | -
ALPZ_AOH_GLCt2pp: Glucuronate transport in via proton symport Alpha-Hydroxyalprazolam Glucuronide, periplasmatic | Alpha-Hydroxyalprazolam Glucuronide [periplasm] + H+ [periplasm] → Alpha-Hydroxyalprazolam Glucuronide [cytosol] + H+ [cytosol] | several | - | - | -
ALPZ_AOHtepp: beta-glucuronidase reaction product export Alpha-Hydroxyalprazolam, periplasmatic | Alpha-Hydroxyalprazolam [cytosol] → Alpha-Hydroxyalprazolam [periplasm] | several | - | - | -
ALPZ_AOHtex: Alpha-Hydroxyalprazolam diffusion extracellular to periplasm | Alpha-Hydroxyalprazolam [extracellular space] ⇌ Alpha-Hydroxyalprazolam [periplasm] | several | - | - | -
AM14_GLCtex: Desmethylalfentanil Glucuronide (AM14 Glucuronide) diffusion extracellular to periplasm | Desmethylalfentanil Glucuronide (AM14 Glucuronide) [extracellular space] ⇌ Desmethylalfentanil Glucuronide (AM14 Glucuronide) [periplasm] | several | - | - | -
AM14_GLCt2pp: Glucuronate transport in via proton symport Desmethylalfentanil Glucuronide (AM14 Glucuronide), periplasmatic | Desmethylalfentanil Glucuronide (AM14 Glucuronide) [periplasm] + H+ [periplasm] → Desmethylalfentanil Glucuronide (AM14 Glucuronide) [cytosol] + H+ [cytosol] | several | - | - | -
AM14tepp: beta-glucuronidase reaction product export Desmethylalfentanil (AM14), periplasmatic | Desmethylalfentanil (AM14) [cytosol] → Desmethylalfentanil (AM14) [periplasm] | several | - | - | -
AM14tex: Desmethylalfentanil (AM14) diffusion extracellular to periplasm | Desmethylalfentanil (AM14) [extracellular space] ⇌ Desmethylalfentanil (AM14) [periplasm] | several | - | - | -
AM1CCStepp: beta-glucuronidase reaction product export AM1c (cyclosporine), periplasmatic | AM1c (cyclosporine) [cytosol] → AM1c (cyclosporine) [periplasm] | several | - | - | -
AM1CCStex: AM1c (cyclosporine) diffusion extracellular to periplasm | AM1c (cyclosporine) [extracellular space] ⇌ AM1c (cyclosporine) [periplasm] | several | - | - | -
AM1CGLCtex: AM1c-glucuronide (cyclosporine) diffusion extracellular to periplasm | AM1c-glucuronide (cyclosporine) [extracellular space] ⇌ AM1c-glucuronide (cyclosporine) [periplasm] | several | - | - | -
AM1CGLCt2pp: Glucuronate transport in via proton symport AM1c-glucuronide (cyclosporine), periplasmatic | AM1c-glucuronide (cyclosporine) [periplasm] + H+ [periplasm] → AM1c-glucuronide (cyclosporine) [cytosol] + H+ [cytosol] | several | - | - | -
AM5_GLCtex: N-(4-Hydroxyphenyl)Propanamide Glucuronide (AM5 Glucuronide) diffusion extracellular to periplasm | N-(4-Hydroxyphenyl)Propanamide Glucuronide (AM5 Glucuronide) [extracellular space] ⇌ N-(4-Hydroxyphenyl)Propanamide Glucuronide (AM5 Glucuronide) [periplasm] | several | - | - | -
AM5_GLCt2pp: Glucuronate transport in via proton symport N-(4-Hydroxyphenyl)Propanamide Glucuronide (AM5 Glucuronide), periplasmatic | N-(4-Hydroxyphenyl)Propanamide Glucuronide (AM5 Glucuronide) [periplasm] + H+ [periplasm] → N-(4-Hydroxyphenyl)Propanamide Glucuronide (AM5 Glucuronide) [cytosol] + H+ [cytosol] | several | - | - | -
AM5tepp: beta-glucuronidase reaction product export N-(4-Hydroxyphenyl)Propanamide (AM5), periplasmatic | N-(4-Hydroxyphenyl)Propanamide (AM5) [cytosol] → N-(4-Hydroxyphenyl)Propanamide (AM5) [periplasm] | several | - | - | -
AM5tex: N-(4-Hydroxyphenyl)Propanamide (AM5) diffusion extracellular to periplasm | N-(4-Hydroxyphenyl)Propanamide (AM5) [extracellular space] ⇌ N-(4-Hydroxyphenyl)Propanamide (AM5) [periplasm] | several | - | - | -
AM6_GLCtex: Desmethylnoralfentanil Glucuronide (AM6 Glucuronide) diffusion extracellular to periplasm | Desmethylnoralfentanil Glucuronide (AM6 Glucuronide) [extracellular space] ⇌ Desmethylnoralfentanil Glucuronide (AM6 Glucuronide) [periplasm] | several | - | - | -
AM6_GLCt2pp: Glucuronate transport in via proton symport Desmethylnoralfentanil Glucuronide (AM6 Glucuronide), periplasmatic | Desmethylnoralfentanil Glucuronide (AM6 Glucuronide) [periplasm] + H+ [periplasm] → Desmethylnoralfentanil Glucuronide (AM6 Glucuronide) [cytosol] + H+ [cytosol] | several | - | - | -
AM6tepp: beta-glucuronidase reaction product export Desmethylnoralfentanil (AM6), periplasmatic | Desmethylnoralfentanil (AM6) [cytosol] → Desmethylnoralfentanil (AM6) [periplasm] | several | - | - | -
AM6tex: Desmethylnoralfentanil (AM6) diffusion extracellular to periplasm | Desmethylnoralfentanil (AM6) [extracellular space] ⇌ Desmethylnoralfentanil (AM6) [periplasm] | several | - | - | -
AMIO_C_GLCtex: Carboxylamiodarone Glucuronide (M19) diffusion extracellular to periplasm | Carboxylamiodarone Glucuronide (M19) [extracellular space] ⇌ Carboxylamiodarone Glucuronide (M19) [periplasm] | several | - | - | -
AMIO_C_GLCt2pp: Glucuronate transport in via proton symport Carboxylamiodarone Glucuronide (M19), periplasmatic | Carboxylamiodarone Glucuronide (M19) [periplasm] + H+ [periplasm] → Carboxylamiodarone Glucuronide (M19) [cytosol] + H+ [cytosol] | several | - | - | -
AMIO_Ctepp: beta-glucuronidase reaction product export Carboxylamiodarone (M12), periplasmatic | Carboxylamiodarone (M12) [cytosol] → Carboxylamiodarone (M12) [periplasm] | several | - | - | -
AMIO_Ctex: Carboxylamiodarone (M12) diffusion extracellular to periplasm | Carboxylamiodarone (M12) [extracellular space] ⇌ Carboxylamiodarone (M12) [periplasm] | several | - | - | -
AMIO_GLCtex: Amiodarone Glucuronide (M16) diffusion extracellular to periplasm | Amiodarone Glucuronide (M16) [extracellular space] ⇌ Amiodarone Glucuronide (M16) [periplasm] | several | - | - | -
AMIO_GLCt2pp: Glucuronate transport in via proton symport Amiodarone Glucuronide (M16), periplasmatic | Amiodarone Glucuronide (M16) [periplasm] + H+ [periplasm] → Amiodarone Glucuronide (M16) [cytosol] + H+ [cytosol] | several | - | - | -
AMIOtepp: beta-glucuronidase reaction product export Amiodarone, periplasmatic | Amiodarone [cytosol] → Amiodarone [periplasm] | several | - | - | -
AMIOtex: Amiodarone diffusion extracellular to periplasm | Amiodarone [extracellular space] ⇌ Amiodarone [periplasm] | several | - | - | -
AMNTD_M6_GLCtex: Amantadine M6 Glucuronide diffusion extracellular to periplasm | Amantadine M6 Glucuronide [extracellular space] ⇌ Amantadine M6 Glucuronide [periplasm] | several | - | - | -
AMNTD_M6_GLCt2pp: Glucuronate transport in via proton symport Amantadine M6 Glucuronide, periplasmatic | Amantadine M6 Glucuronide [periplasm] + H+ [periplasm] → Amantadine M6 Glucuronide [cytosol] + H+ [cytosol] | several | - | - | -
AMNTD_M6tepp: beta-glucuronidase reaction product export Oxidation Product Of M3 M6, periplasmatic | Oxidation Product Of M3 M6 [cytosol] → Oxidation Product Of M3 M6 [periplasm] | several | - | - | -
AMNTD_M6tex: Oxidation Product Of M3 M6 diffusion extracellular to periplasm | Oxidation Product Of M3 M6 [extracellular space] ⇌ Oxidation Product Of M3 M6 [periplasm] | several | - | - | -
AMN_B_GLY_GLCtex: 4-Aminobenzoylglycine Glucuronide diffusion extracellular to periplasm | 4-Aminobenzoylglycine Glucuronide [extracellular space] ⇌ 4-Aminobenzoylglycine Glucuronide [periplasm] | several | - | - | -
AMN_B_GLY_GLCt2pp: Glucuronate transport in via proton symport 4-Aminobenzoylglycine Glucuronide, periplasmatic | 4-Aminobenzoylglycine Glucuronide [periplasm] + H+ [periplasm] → 4-Aminobenzoylglycine Glucuronide [cytosol] + H+ [cytosol] | several | - | - | -
AMN_B_GLYtepp: beta-glucuronidase reaction product export 4-Aminobenzoylglycine, periplasmatic | 4-Aminobenzoylglycine [cytosol] → 4-Aminobenzoylglycine [periplasm] | several | - | - | -
AMN_B_GLYtex: 4-Aminobenzoylglycine diffusion extracellular to periplasm | 4-Aminobenzoylglycine [extracellular space] ⇌ 4-Aminobenzoylglycine [periplasm] | several | - | - | -
ANZPtex: 7-Amino Nitrozepam diffusion extracellular to periplasm | 7-Amino Nitrozepam [extracellular space] ⇌ 7-Amino Nitrozepam [periplasm] | several | - | - | -
ARAB_Ltex: L-arabinose diffusion extracellular to periplasm | L-arabinose [extracellular space] ⇌ L-arabinose [periplasm] | several | - | - | -
ARBabcpp: L-arabinose transport via ABC system, periplasmatic | L-arabinose [periplasm] + ATP [cytosol] + H2O [cytosol] → ADP [cytosol] + L-arabinose [cytosol] + H+ [cytosol] + phosphate [cytosol] | several | 3.6.3.17 | - | -
ARBTtex: Arbutin diffusion extracellular to periplasm | Arbutin [extracellular space] ⇌ Arbutin [periplasm] | several | - | - | -
ARBTptspp: arbutin transport via PEP:Pyr PTS, periplasmatic | Arbutin [periplasm] + Phosphoenolpyruvate [cytosol] → Arbutin 6-phosphate [cytosol] + Pyruvate [cytosol] | several | - | - | -
ARG_Ltex: L-arginine diffusion extracellular to periplasm | L-arginine [extracellular space] ⇌ L-arginine [periplasm] | several | - | - | -
r1667pp: Y+Lat2 Utilized Transport, periplasmatic | L-arginine [periplasm] + Ornithine [cytosol] ⇌ L-arginine [cytosol] + Ornithine [periplasm] | several | - | - | -
ORNabcpp: ornithine transport via ABC system, periplasmatic | ATP [cytosol] + H2O [cytosol] + Ornithine [periplasm] → ADP [cytosol] + H+ [cytosol] + Ornithine [cytosol] + phosphate [cytosol] | several | 3.6.3.21 | - | -
PTRCORNt7pp: putrescine/ornithine antiporter, periplasmatic | Ornithine [cytosol] + Putrescine [periplasm] ⇌ Ornithine [periplasm] + Putrescine [cytosol] | several | - | - | -
ORNtex: Ornithine diffusion extracellular to periplasm | Ornithine [extracellular space] ⇌ Ornithine [periplasm] | several | - | - | -
PTRCtex2pp: putrescine excretion (cytosol to extracellular), periplasmatic | Putrescine [cytosol] → Putrescine [periplasm] | several | - | - | -
PTRCabcpp: Putrescine-ABC transport, periplasmatic | ATP [cytosol] + H2O [cytosol] + Putrescine [periplasm] → ADP [cytosol] + H+ [cytosol] + phosphate [cytosol] + Putrescine [cytosol] | several | 3.6.3.31 | - | -
PTRCt2pp: putrescine transport in via proton symport, periplasmatic | H+ [periplasm] + Putrescine [periplasm] → H+ [cytosol] + Putrescine [cytosol] | several | - | - | -
PTRCtex: Putrescine diffusion extracellular to periplasm | Putrescine [extracellular space] ⇌ Putrescine [periplasm] | several | - | - | -
ASN_Ltex: L-asparagine diffusion extracellular to periplasm | L-asparagine [extracellular space] ⇌ L-asparagine [periplasm] | several | - | - | -
ASNt2rpp: L-asparagine reversible transport via proton symport, periplasmatic | L-asparagine [periplasm] + H+ [periplasm] ⇌ L-asparagine [cytosol] + H+ [cytosol] | several | - | - | -
ASO3tex: arsenite diffusion extracellular to periplasm | arsenite [extracellular space] ⇌ arsenite [periplasm] | several | - | - | -
ASO3tpp: arsenite transport via diffusion, periplasmatic | arsenite [periplasm] ⇌ arsenite [cytosol] | several | - | - | -
ASO4tex: arsenate diffusion extracellular to periplasm | arsenate [extracellular space] ⇌ arsenate [periplasm] | several | - | - | -
ASO4tpp: Arsenate transport via permease, periplasmatic | arsenate [periplasm] ⇌ arsenate [cytosol] | several | - | - | -
ASP_Ltex: L-aspartate diffusion extracellular to periplasm | L-aspartate [extracellular space] ⇌ L-aspartate [periplasm] | several | - | - | -
ASPabcpp: L-aspartate transport via ABC system, periplasmatic | L-aspartate [periplasm] + ATP [cytosol] + H2O [cytosol] → ADP [cytosol] + L-aspartate [cytosol] + H+ [cytosol] + phosphate [cytosol] | several | 3.6.3.21 | - | -
ASPt2_2ipp: Aspartate transport via proton symport (2 H) irreversible, periplasmatic | L-aspartate [periplasm] + 2 H+ [periplasm] → L-aspartate [cytosol] + 2 H+ [cytosol] | several | - | - | -
ASPt2_3pp: L-asparate transport via proton symport (3 H), periplasmatic | L-aspartate [periplasm] + 3 H+ [periplasm] → L-aspartate [cytosol] + 3 H+ [cytosol] | several | - | - | -
ATVACIDtepp: beta-glucuronidase reaction product export atorvastatin-acid, periplasmatic | atorvastatin-acid [cytosol] → atorvastatin-acid [periplasm] | several | - | - | -
ATVACIDtex: atorvastatin-acid diffusion extracellular to periplasm | atorvastatin-acid [extracellular space] ⇌ atorvastatin-acid [periplasm] | several | - | - | -
ATVACYLGLUCtex: atorvastatin-acyl-glucuronide / G2 diffusion extracellular to periplasm | atorvastatin-acyl-glucuronide / G2 [extracellular space] ⇌ atorvastatin-acyl-glucuronide / G2 [periplasm] | several | - | - | -
ATVACYLGLUCt2pp: Glucuronate transport in via proton symport atorvastatin-acyl-glucuronide / G2, periplasmatic | atorvastatin-acyl-glucuronide / G2 [periplasm] + H+ [periplasm] → atorvastatin-acyl-glucuronide / G2 [cytosol] + H+ [cytosol] | several | - | - | -
ATVETHGLUCtex: atorvastatin-ether-glucuronide -G1 diffusion extracellular to periplasm | atorvastatin-ether-glucuronide -G1 [extracellular space] ⇌ atorvastatin-ether-glucuronide -G1 [periplasm] | several | - | - | -
ATVETHGLUCt2pp: Glucuronate transport in via proton symport atorvastatin-ether-glucuronide -G1, periplasmatic | atorvastatin-ether-glucuronide -G1 [periplasm] + H+ [periplasm] → atorvastatin-ether-glucuronide -G1 [cytosol] + H+ [cytosol] | several | - | - | -
ATVLACGLUCtex: atorvastatin-lactone-ether-glucuronide / G3 diffusion extracellular to periplasm | atorvastatin-lactone-ether-glucuronide / G3 [extracellular space] ⇌ atorvastatin-lactone-ether-glucuronide / G3 [periplasm] | several | - | - | -
ATVLACGLUCt2pp: Glucuronate transport in via proton symport atorvastatin-lactone-ether-glucuronide / G3, periplasmatic | atorvastatin-lactone-ether-glucuronide / G3 [periplasm] + H+ [periplasm] → atorvastatin-lactone-ether-glucuronide / G3 [cytosol] + H+ [cytosol] | several | - | - | -
ATVLACtepp: beta-glucuronidase reaction product export atorvastatin-lactone, periplasmatic | atorvastatin-lactone [cytosol] → atorvastatin-lactone [periplasm] | several | - | - | -
ATVLACtex: atorvastatin-lactone diffusion extracellular to periplasm | atorvastatin-lactone [extracellular space] ⇌ atorvastatin-lactone [periplasm] | several | - | - | -
BHPM_GLCtex: Bis-(P-Hydroxy-Phenyl)-Pyridyl-2-Methane Glucuronide diffusion extracellular to periplasm | Bis-(P-Hydroxy-Phenyl)-Pyridyl-2-Methane Glucuronide [extracellular space] ⇌ Bis-(P-Hydroxy-Phenyl)-Pyridyl-2-Methane Glucuronide [periplasm] | several | - | - | -
BHPM_GLCt2pp: Glucuronate transport in via proton symport Bis-(P-Hydroxy-Phenyl)-Pyridyl-2-Methane Glucuronide, periplasmatic | Bis-(P-Hydroxy-Phenyl)-Pyridyl-2-Methane Glucuronide [periplasm] + H+ [periplasm] → Bis-(P-Hydroxy-Phenyl)-Pyridyl-2-Methane Glucuronide [cytosol] + H+ [cytosol] | several | - | - | -
BHPMtepp: beta-glucuronidase reaction product export (Bis-(P-Hydroxyphenyl)-Pyridyl-2-Methane, periplasmatic | (Bis-(P-Hydroxyphenyl)-Pyridyl-2-Methane [cytosol] → (Bis-(P-Hydroxyphenyl)-Pyridyl-2-Methane [periplasm] | several | - | - | -
BHPMtex: (Bis-(P-Hydroxyphenyl)-Pyridyl-2-Methane diffusion extracellular to periplasm | (Bis-(P-Hydroxyphenyl)-Pyridyl-2-Methane [extracellular space] ⇌ (Bis-(P-Hydroxyphenyl)-Pyridyl-2-Methane [periplasm] | several | - | - | -
BILR_355tepp: beta-glucuronidase reaction product export BILR 355, periplasmatic | BILR 355 [cytosol] → BILR 355 [periplasm] | several | - | - | -
BILR_355tex: BILR 355 diffusion extracellular to periplasm | BILR 355 [extracellular space] ⇌ BILR 355 [periplasm] | several | - | - | -
BILR_M10tex: BILR M10 diffusion extracellular to periplasm | BILR M10 [extracellular space] ⇌ BILR M10 [periplasm] | several | - | - | -
BILR_M10t2pp: Glucuronate transport in via proton symport BILR M10, periplasmatic | BILR M10 [periplasm] + H+ [periplasm] → BILR M10 [cytosol] + H+ [cytosol] | several | - | - | -
BILR_M12tex: BILR M12 diffusion extracellular to periplasm | BILR M12 [extracellular space] ⇌ BILR M12 [periplasm] | several | - | - | -
BILR_M12t2pp: Glucuronate transport in via proton symport BILR M12, periplasmatic | BILR M12 [periplasm] + H+ [periplasm] → BILR M12 [cytosol] + H+ [cytosol] | several | - | - | -
BILR_M14tepp: beta-glucuronidase reaction product export BILR M14, periplasmatic | BILR M14 [cytosol] → BILR M14 [periplasm] | several | - | - | -
BILR_M14tex: BILR M14 diffusion extracellular to periplasm | BILR M14 [extracellular space] ⇌ BILR M14 [periplasm] | several | - | - | -
BILR_M15tex: BILR M15 diffusion extracellular to periplasm | BILR M15 [extracellular space] ⇌ BILR M15 [periplasm] | several | - | - | -
BILR_M15t2pp: Glucuronate transport in via proton symport BILR M15, periplasmatic | BILR M15 [periplasm] + H+ [periplasm] → BILR M15 [cytosol] + H+ [cytosol] | several | - | - | -
BILR_M16tex: BILR M16 diffusion extracellular to periplasm | BILR M16 [extracellular space] ⇌ BILR M16 [periplasm] | several | - | - | -
BILR_M16t2pp: Glucuronate transport in via proton symport BILR M16, periplasmatic | BILR M16 [periplasm] + H+ [periplasm] → BILR M16 [cytosol] + H+ [cytosol] | several | - | - | -
BILR_M7tepp: beta-glucuronidase reaction product export BILR M7, periplasmatic | BILR M7 [cytosol] → BILR M7 [periplasm] | several | - | - | -
BILR_M7tex: BILR M7 diffusion extracellular to periplasm | BILR M7 [extracellular space] ⇌ BILR M7 [periplasm] | several | - | - | -
BSN_GLCtex: Bosentan Glucuronide diffusion extracellular to periplasm | Bosentan Glucuronide [extracellular space] ⇌ Bosentan Glucuronide [periplasm] | several | - | - | -
BSN_GLCt2pp: Glucuronate transport in via proton symport Bosentan Glucuronide, periplasmatic | Bosentan Glucuronide [periplasm] + H+ [periplasm] → Bosentan Glucuronide [cytosol] + H+ [cytosol] | several | - | - | -
BSNtepp: beta-glucuronidase reaction product export Bosentan, periplasmatic | Bosentan [cytosol] → Bosentan [periplasm] | several | - | - | -
BSNtex: Bosentan diffusion extracellular to periplasm | Bosentan [extracellular space] ⇌ Bosentan [periplasm] | several | - | - | -
BTNtex: Biotin diffusion extracellular to periplasm | Biotin [extracellular space] ⇌ Biotin [periplasm] | several | - | - | -
BTNT5rpp: Biotin uptake via permease (reversible), periplasmatic | Biotin [periplasm] ⇌ Biotin [cytosol] | several | - | - | -
BUTSO3tex: butanesulfonate diffusion extracellular to periplasm | butanesulfonate [extracellular space] ⇌ butanesulfonate [periplasm] | several | - | - | -
BUTSO3abcpp: butanesulfonate transport via ABC system, periplasmatic | ATP [cytosol] + butanesulfonate [periplasm] + H2O [cytosol] → ADP [cytosol] + butanesulfonate [cytosol] + H+ [cytosol] + phosphate [cytosol] | several | - | - | -
BZAMt2rpp: Benzamide transport via proton symport, periplasm | Benzamide [periplasm] + H+ [periplasm] ⇌ Benzamide [cytosol] + H+ [cytosol] | several | - | - | -
BZ_GLCtex: Benzoic Acid Glucuronide diffusion extracellular to periplasm | Benzoic Acid Glucuronide [extracellular space] ⇌ Benzoic Acid Glucuronide [periplasm] | several | - | - | -
BZ_GLCt2pp: Glucuronate transport in via proton symport Benzoic Acid Glucuronide, periplasmatic | Benzoic Acid Glucuronide [periplasm] + H+ [periplasm] → Benzoic Acid Glucuronide [cytosol] + H+ [cytosol] | several | - | - | -
BZtepp: beta-glucuronidase reaction product export Benzoate, periplasmatic | benzoate [cytosol] → benzoate [periplasm] | several | - | - | -
BZtex: benzoate diffusion extracellular to periplasm | benzoate [extracellular space] ⇌ benzoate [periplasm] | several | - | - | -
C02528tex: chenodeoxycholate diffusion extracellular to periplasm | chenodeoxycholate [extracellular space] ⇌ chenodeoxycholate [periplasm] | several | - | - | -
BIACt2pp: Bile acid transport, chenodeoxycholate, periplasmatic | chenodeoxycholate [periplasm] + H+ [periplasm] ⇌ chenodeoxycholate [cytosol] + H+ [cytosol] | several | - | - | -
CA2tex: calcium(2+) diffusion extracellular to periplasm | calcium(2+) [extracellular space] ⇌ calcium(2+) [periplasm] | several | 3.6.3.8 | - | -
CAt4ipp: Calcium transport via proton antiport, irreversible, periplasmatic | calcium(2+) [periplasm] + H+ [cytosol] → calcium(2+) [cytosol] + H+ [periplasm] | several | - | - | -
CARIBUPGLU_Stex: S-carboxy ibuprofen glucuronide diffusion extracellular to periplasm | S-carboxy ibuprofen glucuronide [extracellular space] ⇌ S-carboxy ibuprofen glucuronide [periplasm] | several | - | - | -
CARIBUPGLU_St2pp: Glucuronate transport in via proton symport (in),S-carboxy ibuprofen glucuronide, periplasmatic | S-carboxy ibuprofen glucuronide [periplasm] + H+ [periplasm] → S-carboxy ibuprofen glucuronide [cytosol] + H+ [cytosol] | several | - | - | -
CARIBUP_Stepp: beta-glucuronidase reaction product export,S-carboxy ibuprofen, periplasmatic | S-carboxy ibuprofen [cytosol] → S-carboxy ibuprofen [periplasm] | several | - | - | -
CARIBUP_Stex: S-carboxy ibuprofen diffusion extracellular to periplasm | S-carboxy ibuprofen [extracellular space] ⇌ S-carboxy ibuprofen [periplasm] | several | - | - | -
CBL1tex: Cob(I)alamin diffusion extracellular to periplasm | Cob(I)alamin [extracellular space] ⇌ Cob(I)alamin [periplasm] | several | - | - | -
CBL1abcpp: Cob(1)alamin transport via ABC system, periplasmatic | ATP [cytosol] + Cob(I)alamin [periplasm] + H2O [cytosol] → ADP [cytosol] + Cob(I)alamin [cytosol] + H+ [cytosol] + phosphate [cytosol] | several | 3.6.3.33 | - | -
CBl1tepp: Cobalamin secretion, periplasmatic | Cob(I)alamin [cytosol] → Cob(I)alamin [periplasm] | several | - | - | -
CBL2tex: Cob(II)alamin diffusion extracellular to periplasm | Cob(II)alamin [extracellular space] ⇌ Cob(II)alamin [periplasm] | several | - | - | -
CBL2abcpp: Cob(II)alamin transport via ABC system, periplasmatic | ATP [cytosol] + Cob(II)alamin [periplasm] + H2O [cytosol] → ADP [cytosol] + Cob(II)alamin [cytosol] + H+ [cytosol] + phosphate [cytosol] | several | - | - | -
CBZ_GLCtex: Carbamazepine Glucuronide diffusion extracellular to periplasm | Carbamazepine Glucuronide [extracellular space] ⇌ Carbamazepine Glucuronide [periplasm] | several | - | - | -
CBZ_GLCt2pp: Glucuronate transport in via proton symport Carbamazepine Glucuronide, periplasmatic | Carbamazepine Glucuronide [periplasm] + H+ [periplasm] → Carbamazepine Glucuronide [cytosol] + H+ [cytosol] | several | - | - | -
CBZtepp: beta-glucuronidase reaction product export Carbamazepine, periplasmatic | Carbamazepine [cytosol] → Carbamazepine [periplasm] | several | - | - | -
CBZtex: Carbamazepine diffusion extracellular to periplasm | Carbamazepine [extracellular space] ⇌ Carbamazepine [periplasm] | several | - | - | -
CD2abc1pp: cadmium transport out via ABC system, periplasmatic | ATP [cytosol] + Cadmium [cytosol] + H2O [cytosol] → ADP [cytosol] + Cadmium [periplasm] + H+ [cytosol] + phosphate [cytosol] | several | - | - | -
CD2tex: Cadmium diffusion extracellular to periplasm | Cadmium [extracellular space] ⇌ Cadmium [periplasm] | several | - | - | -
CD6168_GLCtex: CD6168 Glucuronide diffusion extracellular to periplasm | CD6168 Glucuronide [extracellular space] ⇌ CD6168 Glucuronide [periplasm] | several | - | - | -
CD6168_GLCt2pp: Glucuronate transport in via proton symport CD6168 Glucuronide, periplasmatic | CD6168 Glucuronide [periplasm] + H+ [periplasm] → CD6168 Glucuronide [cytosol] + H+ [cytosol] | several | - | - | -
CD6168tepp: beta-glucuronidase reaction product export CD6168, periplasmatic | CD6168 [cytosol] → CD6168 [periplasm] | several | - | - | -
CD6168tex: CD6168 diffusion extracellular to periplasm | CD6168 [extracellular space] ⇌ CD6168 [periplasm] | several | - | - | -
CELLBtex: cellobiose diffusion extracellular to periplasm | cellobiose [extracellular space] ⇌ cellobiose [periplasm] | several | - | - | -
CELBptspp: cellobiose transport via PEPPyr PTS, periplasmatic | cellobiose [periplasm] + Phosphoenolpyruvate [cytosol] → 6-Phospho-beta-D-glucosyl-(1,4)-D-glucose [cytosol] + Pyruvate [cytosol] | several | - | - | -
CGLYtex: L-cysteinylglycine diffusion extracellular to periplasm | L-cysteinylglycine [extracellular space] ⇌ L-cysteinylglycine [periplasm] | several | - | - | -
CGLYabcpp: L-cysteinylglycine transport via ABC system, periplasmatic | ATP [cytosol] + L-cysteinylglycine [periplasm] + H2O [cytosol] → ADP [cytosol] + L-cysteinylglycine [cytosol] + H+ [cytosol] + phosphate [cytosol] | several | - | - | -
CHLPHNCL_GLCtex: Chloramphenicol 3-Glucuronide diffusion extracellular to periplasm | Chloramphenicol 3-Glucuronide [extracellular space] ⇌ Chloramphenicol 3-Glucuronide [periplasm] | several | - | - | -
CHLPHNCL_GLCt2pp: Glucuronate transport in via proton symport Chloramphenicol 3-Glucuronide, periplasmatic | Chloramphenicol 3-Glucuronide [periplasm] + H+ [periplasm] → Chloramphenicol 3-Glucuronide [cytosol] + H+ [cytosol] | several | - | - | -
CHLPHNCLtepp: beta-glucuronidase reaction product export Chloramphenicol, periplasmatic | Chloramphenicol [cytosol] → Chloramphenicol [periplasm] | several | - | - | -
CHLPHNCLtex: Chloramphenicol diffusion extracellular to periplasm | Chloramphenicol [extracellular space] ⇌ Chloramphenicol [periplasm] | several | - | - | -
CHOLATEtex: Cholate diffusion extracellular to periplasm | Cholate [extracellular space] ⇌ Cholate [periplasm] | several | - | - | -
BIACt1pp: Bile acid transport, cholate, periplasmatic | Cholate [periplasm] + H+ [periplasm] ⇌ Cholate [cytosol] + H+ [cytosol] | several | - | - | -
CHOLtex: Choline diffusion extracellular to periplasm | Choline [extracellular space] ⇌ Choline [periplasm] | several | - | - | -
CHLt2rpp: choline transport via proton symport, reversible, periplasmatic | Choline [periplasm] + H+ [periplasm] ⇌ Choline [cytosol] + H+ [cytosol] | several | - | - | -
CITtex: Citrate diffusion extracellular to periplasm | Citrate [extracellular space] ⇌ Citrate [periplasm] | several | - | - | -
CITt7pp: Citrate transport via succinate antiport, periplasmatic | Citrate [periplasm] + Succinate [cytosol] ⇌ Citrate [cytosol] + Succinate [periplasm] | several | - | - | -
SUCCt2_2pp: succinate transport via proton symport (2 H), periplasmatic | 2 H+ [periplasm] + Succinate [periplasm] → 2 H+ [cytosol] + Succinate [cytosol] | several | - | - | -
SUCCtpp: Succinate transport via diffusion, periplasmatic | Succinate [cytosol] ⇌ Succinate [periplasm] | several | - | - | -
SUCCt2_3pp: Succintate transport via proton symport (3 H), periplasmatic | 3 H+ [periplasm] + Succinate [periplasm] → 3 H+ [cytosol] + Succinate [cytosol] | several | - | - | -
SUCCtex: Succinate diffusion extracellular to periplasm | Succinate [extracellular space] ⇌ Succinate [periplasm] | several | - | - | -
FEDCabcpp: iron (III) dicitrate transport via ABC system, periplasmatic | ATP [cytosol] + 2 Citrate [periplasm] + Fe3+ [periplasm] + H2O [cytosol] → ADP [cytosol] + 2 Citrate [cytosol] + Fe3+ [cytosol] + H+ [cytosol] + phosphate [cytosol] | several | - | - | -
CLCXB_C_GLCtex: Carboxycelecoxib Glucuronide diffusion extracellular to periplasm | Carboxycelecoxib Glucuronide [extracellular space] ⇌ Carboxycelecoxib Glucuronide [periplasm] | several | - | - | -
CLCXB_C_GLCt2pp: Glucuronate transport in via proton symport Carboxycelecoxib Glucuronide, periplasmatic | Carboxycelecoxib Glucuronide [periplasm] + H+ [periplasm] → Carboxycelecoxib Glucuronide [cytosol] + H+ [cytosol] | several | - | - | -
CLCXB_Ctepp: beta-glucuronidase reaction product export Carboxycelecoxib, periplasmatic | Carboxycelecoxib [cytosol] → Carboxycelecoxib [periplasm] | several | - | - | -
CLCXB_Ctex: Carboxycelecoxib diffusion extracellular to periplasm | Carboxycelecoxib [extracellular space] ⇌ Carboxycelecoxib [periplasm] | several | - | - | -
CLCXB_GLCtex: Celecoxib Glucuronide diffusion extracellular to periplasm | Celecoxib Glucuronide [extracellular space] ⇌ Celecoxib Glucuronide [periplasm] | several | - | - | -
CLCXB_GLCt2pp: Glucuronate transport in via proton symport Celecoxib Glucuronide, periplasmatic | Celecoxib Glucuronide [periplasm] + H+ [periplasm] → Celecoxib Glucuronide [cytosol] + H+ [cytosol] | several | - | - | -
CLCXBtepp: beta-glucuronidase reaction product export Celecoxib, periplasmatic | Celecoxib [cytosol] → Celecoxib [periplasm] | several | - | - | -
CLCXBtex: Celecoxib diffusion extracellular to periplasm | Celecoxib [extracellular space] ⇌ Celecoxib [periplasm] | several | - | - | -
CLOBI_Ctepp: beta-glucuronidase reaction product export Clopidogrel Carboxylic Acid, periplasmatic | Clopidogrel Carboxylic Acid [cytosol] → Clopidogrel Carboxylic Acid [periplasm] | several | - | - | -
CLOBI_Ctex: Clopidogrel Carboxylic Acid diffusion extracellular to periplasm | Clopidogrel Carboxylic Acid [extracellular space] ⇌ Clopidogrel Carboxylic Acid [periplasm] | several | - | - | -
CLOBI_GLCtex: Clopidogrel Acyl-Beta-D-Glucuronide diffusion extracellular to periplasm | Clopidogrel Acyl-Beta-D-Glucuronide [extracellular space] ⇌ Clopidogrel Acyl-Beta-D-Glucuronide [periplasm] | several | - | - | -
CLOBI_GLCt2pp: Glucuronate transport in via proton symport Clopidogrel Acyl-Beta-D-Glucuronide, periplasmatic | Clopidogrel Acyl-Beta-D-Glucuronide [periplasm] + H+ [periplasm] → Clopidogrel Acyl-Beta-D-Glucuronide [cytosol] + H+ [cytosol] | several | - | - | -
CLtex: Chloride diffusion extracellular to periplasm | Chloride [extracellular space] ⇌ Chloride [periplasm] | several | - | - | -
r2137pp: Major Facilitator(MFS) TCDB:2.A.1.14.6, periplasmatic | Chloride [periplasm] ⇌ Chloride [cytosol] | several | - | - | -
CO2tex: carbon dioxide diffusion extracellular to periplasm | CO2 [extracellular space] ⇌ CO2 [periplasm] | several | - | - | -
CO2tpp: CO2 Transporter via Diffusion, periplasmatic | CO2 [periplasm] ⇌ CO2 [cytosol] | several | - | - | -
COBALT2tex: Co2+ diffusion extracellular to periplasm | Co2+ [extracellular space] ⇌ Co2+ [periplasm] | several | - | - | -
COBALTt5pp: cobalt transport in/out via permease (no H+), periplasmatic | Co2+ [cytosol] ⇌ Co2+ [periplasm] | several | - | - | -
CRNtex: L-Carnitine diffusion extracellular to periplasm | L-Carnitine [extracellular space] ⇌ L-Carnitine [periplasm] | several | - | - | -
CRNt7pp: Carnitine/butyrobetaine antiporter, periplasmatic | L-Carnitine [periplasm] + gamma-butyrobetaine [cytosol] ⇌ L-Carnitine [cytosol] + gamma-butyrobetaine [periplasm] | several | - | - | -
GBBTNtex: gamma-butyrobetaine diffusion extracellular to periplasm | gamma-butyrobetaine [extracellular space] ⇌ gamma-butyrobetaine [periplasm] | several | - | - | -
CRVSM1tepp: beta-glucuronidase reaction product export cerivastatin-M1, periplasmatic | cerivastatin-M1 [cytosol] → cerivastatin-M1 [periplasm] | several | - | - | -
CRVSM1tex: cerivastatin-M1 diffusion extracellular to periplasm | cerivastatin-M1 [extracellular space] ⇌ cerivastatin-M1 [periplasm] | several | - | - | -
CRVSM23tepp: beta-glucuronidase reaction product export cerivastatin-M23, periplasmatic | cerivastatin-M23 [cytosol] → cerivastatin-M23 [periplasm] | several | - | - | -
CRVSM23tex: cerivastatin-M23 diffusion extracellular to periplasm | cerivastatin-M23 [extracellular space] ⇌ cerivastatin-M23 [periplasm] | several | - | - | -
CSNtex: cytosine diffusion extracellular to periplasm | cytosine [extracellular space] ⇌ cytosine [periplasm] | several | - | - | -
CSNt2pp: cytosine transport in via proton symport, periplasmatic | cytosine [periplasm] + H+ [periplasm] → cytosine [cytosol] + H+ [cytosol] | several | - | - | -
CTBTtex: crotonobetaine diffusion extracellular to periplasm | crotonobetaine [extracellular space] ⇌ crotonobetaine [periplasm] | several | - | - | -